2702.191 (emmamglass/PATHGENN), a genome-scale metabolic model of Gardnerella vaginalis: subsystems with one or two reactions
The model file names no subsystems; reactions are grouped by the subsystem or pathway that their identifiers have in BiGG, VMH, KEGG or MetaCyc, so a group may be only a fragment of its pathway.
Identifiers like dga:DEGR_01000 are KEGG genes, often of other species, which seem to stand in for this genome's matching genes.

- BIOT + ATP -> Biotinyl-5-AMP + PPi in the cytosol. Biotin:CoA ligase (AMP-forming) (EC 6.2.1.11, 6.3.4.10, 6.3.4.11), encoded by dga:DEGR_01000 or gvh:HMPREF9231_1192.
- Apo-[carboxylase] + Biotinyl-5-AMP <-> AMP + Holo-[carboxylase] + 2 H+ in the cytosol. Biotinyl-5'-AMP:apo-[carboxylase] ligase (AMP-forming) (EC 6.3.4.10, 6.3.4.11, 6.3.4.15), encoded by dga:DEGR_01000 or gvh:HMPREF9231_1192.
Subsystem: Biotin metabolism

- Phosphoenolpyruvate + Glycerone -> Pyruvate + Glycerone-phosphate in the cytosol. Phosphoenolpyruvate:glycerone phosphotransferase (EC 2.7.1.121), encoded by labt:FIU93_29430.
Subsystem: glycerol degradation V

- 3-Ketolactose + H2O <-> beta-D-Glucose + 3-Keto-beta-D-galactose in the cytosol. 3-Ketolactose Hydrolase (EC 3.2.1.23), encoded by lrs:PX52LOC_03356 or alus:STSP2_02529 or gvh:HMPREF9231_1385 or bbp:BBPR_0482.
Subsystem: lactose degradation II

- Molybdate + 5'-O-{[({[(5aR,8R,9aR)-2-amino-4-oxo-6-sulfanyl-7-sulfido-3,5,5a,8,9a,10-hexahydro-4H-pyrano[3,2-g]pteridin-8-yl]methoxy}phosphinato)oxy]phosphinato}adenosine + H+ <-> Mo-molybdopterin + H2O + AMP in the cytosol. Adenylyl-Molybdopterin:Molybdate Molybdate Transferase (Amp-Forming) (EC 2.10.1.1), encoded by iva:Isova_2221 or lxl:KDY119_02433 or aai:AARI_04680.
Subsystem: molybdenum cofactor biosynthesis

- O-Acetyl-L-serine + Selenide <-> Selenocysteine + Acetate in the cytosol. O3-Acetyl-L-serine acetate-lyase (adding hydrogen sulfide) (EC 2.5.1.47), encoded by gvh:HMPREF9231_0553 or pfla:Pflav_073950.
Subsystem: superpathway of seleno-compound metabolism

- L-Alanine <-> D-Alanine in the cytosol. ALAR (EC 5.1.1.1), encoded by coa:DR71_1499 or rrs:RoseRS_2559 or gvg:HMPREF0421_20911.
- ATP + 2 D-Alanine -> Ala-Ala + ADP + Phosphate + H+ in the cytosol. ALAALAr (EC 6.3.2.4), encoded by gvh:HMPREF9231_1243.
Subsystem: D-Alanine metabolism

- Aminofructose 6-phosphate + ribose-5-phosphate <-> Iminoerythrose 4-phosphate + Sedoheptulose7-phosphate in the cytosol. 1-deoxy-1-imino-D-erythrose 4-phosphate synthase (EC 2.2.1.1), encoded by gvg:HMPREF0421_20791.
Subsystem: Biosynthesis of ansamycins

- Serotonin + Acetyl-CoA -> N-Acetylserotonin + CoA + H+ in the cytosol. Acetyl-CoA:aralkylamine N-acetyltransferase (EC 2.3.1.87), encoded by sff:FOB90_08355.
- Indole-3-acetamide + H2O -> Indoleacetate + NH3 in the cytosol. Indole Acetamide Hydrolase (EC 3.5.1.4), encoded by vei:Veis_0353 or lagg:B0E33_10030.
Subsystem: Tryptophan metabolism

- GM2 + H2O <-> N-Acetyl-beta-D-galactosamine + GM3 in the cytosol. N-Acetyl-D-galactosaminyl-(N-acetylneuraminyl)-D-galactosyl-D- glucosylceramide N-acetylhexosaminohydrolase (EC 3.2.1.52), encoded by vig:BKP57_05100 or gdj:Gdia_1396 or acel:acsn021_26320 or air:NCTC12972_01135.
Subsystem: Glycosphingolipid biosynthesis - ganglio series

- Glu-tRNA(Gln) + H2O + ATP + L-Glutamine <-> Gln-tRNA(Gln) + ADP + Phosphate + L-Glutamate + H+ in the cytosol. Glu-Trna(Gln):L-Glutamine Amido-Ligase(Adp-Forming) (EC 6.3.5.7), encoded by gvh:HMPREF9231_1345 or nac:AQV86_03005 or gvg:HMPREF0421_20065 or gvh:HMPREF9231_1346.
- Asn-tRNA(Asn) + ADP + Phosphate + L-Glutamate + 2 H+ <-> Asp-tRNA(Asn) + H2O + ATP + L-Glutamine in the cytosol. Asp-tRNA(Asn):L-glutamine amido-ligase (ADP-forming) (EC 6.3.5.6), encoded by gvh:HMPREF9231_1345 or nac:AQV86_03005 or gvg:HMPREF0421_20065 or gvh:HMPREF9231_1346.
Subsystem: Aminoacyl-tRNA biosynthesis

- Succinate + Q <-> Fumarate + QH2 in the cytosol. Complex_II (EC 1.3.5.1), encoded by gvg:HMPREF0421_20564 or gvh:HMPREF9231_0611.
- L-Malate <-> H2O + Fumarate in the cytosol. Fumarate Hydratase (EC 4.2.1.2), encoded by ccv:CCV52592_0433.
Subsystem: Citrate cycle (TCA cycle)

- NH3 + Toxopyrimidine -> (4-amino-2-methylpyrimidin-5-yl)methanaminium + H2O + H+ in the cytosol. 4-amino-5-aminomethyl-2-methylpyrimidine aminohydrolase (EC 3.5.99.2), encoded by gvh:HMPREF9231_0569.
Subsystem: base-degraded thiamine salvage

- (4S,7R)-4-Isopropenyl-7-methyl-2-oxo-oxepanone + H2O -> (3S)-6-Hydroxy-3-isopropenyl-heptanoate + H+ in the cytosol. 4-isopropenyl-7-methyloxepan-2-one lactonohydrolase (EC 3.1.1.83), encoded by lmoi:VV02_08280.
Subsystem: Limonene and pinene degradation

- 2-Oxepanone + H2O -> 6-Hydroxyhexanoate + H+ in the cytosol. epsilon-Caprolactone lactonohydrolase (EC 3.1.1.-, 3.1.1.17), encoded by lmoi:VV02_08280.
Subsystem: Caprolactam degradation

- 5-Methylthioadenosine + H2O + H+ <-> 5'-Deoxy-5'-methylthioinosine + NH3 in the cytosol. S-Methyl-5'-Thioadenosine Amidohydrolase (EC 3.5.4.31), encoded by ddl:Desdi_2652.
Subsystem: S-methyl-5'-thioadenosine degradation III

- R-S-Cysteinylglycine + H2O <-> Glycine + R-S-Alanine in the cytosol. Cytosol Aminopeptidase (EC 3.4.11.1, 3.4.11.2, 3.4.11.23), encoded by gvh:HMPREF9231_0348.
- Cys-Gly + H2O <-> Glycine + L-Cysteine in the cytosol. L-cysteinylglycine dipeptidase (EC 3.4.11.1, 3.4.11.2, 3.4.11.23), encoded by gvh:HMPREF9231_0348.
Subsystem: Glutathione metabolism

- Inositol 1-phosphate + H2O -> L-Inositol + Phosphate in the cytosol. 1D-myo-Inositol 1-phosphate phosphohydrolase (EC 3.1.3.25), encoded by gvg:HMPREF0421_20796.
- Inositol 4-phosphate + H2O -> Phosphate + L-Inositol in the cytosol. 1D-myo-Inositol 4-phosphate phosphohydrolase (EC 3.1.3.25), encoded by gvg:HMPREF0421_20796.
Subsystem: Inositol phosphate metabolism

- Pyridoxol + NADP <-> Pyridoxal + NADPH + H+ in the cytosol. PYRIDOXINE-4-DEHYDROGENASE-RXN (EC 1.1.1.65), encoded by gvg:HMPREF0421_20336.
- 4-(Phosphonooxy)-threonine + H2O -> 4-Hydroxy-L-threonine + Phosphate in the cytosol. O-Phospho-4-hydroxy-L-threonine phospho-lyase (adding water) (EC 4.2.3.1), encoded by gvh:HMPREF9231_0704.
Subsystem: Vitamin B6 metabolism

- FMN + NADPH + H+ <-> FMNH2 + NADP in the cytosol. FMN reductase (EC 1.5.1.-, 1.5.1.29, 1.5.1.38), encoded by gvh:HMPREF9231_0112.
Subsystem: Butirosin and neomycin biosynthesis

- H2O + (R)-Prunasin <-> Mandelonitrile + ALPHA-D-GLUCOSE in the cytosol. (R)-Prunasin beta-D-glucohydrolase (EC 3.2.1.118), encoded by now:GBF35_11770 or noa:BKM31_32915.
- (R)-Prunasin + ALPHA-D-GLUCOSE <-> (R)-Amygdalin + H2O in the cytosol. amygdalin beta-glucosidase (EC 3.2.1.117), encoded by now:GBF35_11770 or noa:BKM31_32915.
Subsystem: Cyanoamino acid metabolism

- beta-D-Glucosyl-2-coumarinate + H2O <-> 2-Coumarinate + beta-D-Glucose in the cytosol. Beta-D-Glucosyl-2-Coumarinate Glucohydrolase (EC 3.2.1.21), encoded by now:GBF35_11770 or noa:BKM31_32915.
Subsystem: Phenylpropanoid biosynthesis

- Ribose <-> beta-D-Ribofuranose in the cytosol. D-Ribose Pyranase (EC 5.-.-.-, 5.4.99.-, 5.4.99.62), encoded by gvg:HMPREF0421_20201.
Subsystem: ribose phosphorylation

- 2 Acetyl-CoA <-> Acetoacetyl-CoA + CoA in the cytosol. Acetyl-Coa C-Acyltransferase, Putative / 3-Ketoacyl-Coa Thiolase, Putative (EC 2.3.1.9), encoded by gvg:HMPREF0421_21107.
- 1-Alcohol + NAD <-> RCHO + NADH + H+ in the cytosol. primary_alcohol:NAD+ oxidoreductase (EC 1.1.1.1, 1.1.1.71), encoded by gvg:HMPREF0421_20841 or gvg:HMPREF0421_21285.
Subsystem: Fatty Acid Degradation

- Butyryl-CoA + Acetyl-CoA <-> 3-Oxohexanoyl-CoA + CoA in the cytosol. Acetyl-Coa C-Acyltransferase, Putative / 3-Ketoacyl-Coa Thiolase, Putative (EC 2.3.1.16, 2.3.1.9), encoded by gvg:HMPREF0421_21107.
- H2O + Palmitoyl-CoA -> CoA + H+ + Palmitate in the cytosol. Palmitoyl-Coa Deacylase (EC 3.1.2.2, 3.1.2.22), encoded by sper:EW093_07135.
Subsystem: Fatty acid elongation

- UDP-N-acetylglucosamine + Undecaprenylphosphate <-> Undecaprenyl diphospho N-acetyl-glucosamine + UMP in the cytosol. Udp-N-Acetyl-D-Glucosamine:Undecaprenyl-Phosphate N-Acetyl-D-Glucosamine Phosphotransferase (EC 2.7.8.33), encoded by gvg:HMPREF0421_20944.
Subsystem: enterobacterial common antigen biosynthesis

- 4-Oxobutanoate + NADH + H+ <-> 4-Hydroxybutanoate + NAD in the cytosol. 4-Hydroxybutanoate:NAD+ oxidoreductase (EC 1.1.1.61, 1.2.1.16), encoded by gvh:HMPREF9231_0570.
- Butanal + NAD + CoA <-> NADH + H+ + Butyryl-CoA in the cytosol. butanal dehydrogenase (EC 1.2.1.10, 1.2.1.57, 1.2.1.87), encoded by gvg:HMPREF0421_21285.
Subsystem: Butanoate metabolism

- L-Ascorbate + Protein N-pros-phosphohistidine <-> L-Ascorbate 6-phosphate + Protein histidine in the cytosol. rxn07486 (EC 2.7.1.69), encoded by gvh:HMPREF9231_0676.
Subsystem: Ascorbate and aldarate metabolism

- Chloroacetic acid + H2O <-> Cl- + H+ + Glycolate in the cytosol. Chloroacetic acid halidohydrolase (EC 3.8.1.2, 3.8.1.3), encoded by gvh:HMPREF9231_0881.
Subsystem: Chlorocyclohexane and chlorobenzene degradation

- ATP + Acetate <-> Acetylphosphate + ADP in the cytosol. Acetate Kinase (Ec:2.7.2.1) (EC 2.7.2.15), encoded by gvh:HMPREF9231_0976.
- Phosphate + Acetyl-CoA <-> CoA + Acetylphosphate in the cytosol. Acetyl-Coa:Phosphate Acetyltransferase (EC 2.3.1.8), encoded by gvh:HMPREF9231_0975.
Subsystem: Taurine and hypotaurine metabolism

- Acrylamide + H2O -> Acrylate + NH3 in the cytosol. Acrylamidase (EC 3.5.1.4), encoded by vei:Veis_0353 or lagg:B0E33_10030.
Subsystem: Styrene degradation

- H2O + Acetyl-CoA + Acetoacetyl-CoA -> CoA + H+ + HMG-CoA in the cytosol. Hydroxymethylglutaryl Coa Synthase, Mitochondrial (EC 2.3.3.10, 4.1.3.5), encoded by gvg:HMPREF0421_21109.
Subsystem: Synthesis and degradation of ketone bodies

- Ethyne + H2O + ATP + H+ + Reducedferredoxin <-> Ethylene + ADP + Phosphate + Oxidizedferredoxin in the cytosol. Reduced Ferredoxin:Acetylene Oxidoreductase (Atp-Hydrolysing) (EC 1.18.6.1), encoded by cyp:PCC8801_1785.
- cis-3-Chloro-2-propene-1-ol + NAD <-> cis-3-Chloroallyl aldehyde + NADH + H+ in the cytosol. cis-3-Chloro-2-propene-1-ol:NAD+ oxidoreductase (EC 1.1.1.1), encoded by gvg:HMPREF0421_20841 or gvg:HMPREF0421_21285.
Subsystem: Chloroalkane and chloroalkene degradation

- imidazole acetol-phosphate + L-Glutamate <-> L-histidinol-phosphate + 2-Oxoglutarate in the cytosol. 5-Amino-2-oxopentanoate:2-oxoglutarate aminotransferase (EC 2.6.1.9), encoded by gvh:HMPREF9231_0222.
Subsystem: Histidine metabolism

- Estrone 3-sulfate + H2O -> Estrone + Sulfate + H+ in the cytosol. Estrone 3-sulfate sulfohydrolase (EC 3.1.6.1, 3.1.6.2), encoded by vir:X953_15095.
Subsystem: Steroid hormone biosynthesis

- H+ + H2CO3 <-> H2O + CO2 in the cytosol. Carbonic acid hydro-lyase (EC 4.2.1.1), encoded by gvg:HMPREF0421_20156.
Subsystem: cyanate degradation

- (2-Naphthyl)methanol + NAD <-> 2-Naphthaldehyde + NADH + H+ in the cytosol. Alcohol:Nad+ Oxidoreductase (EC 1.1.1.1), encoded by gvg:HMPREF0421_20841 or gvg:HMPREF0421_21285.
- 1-Naphthalenemethanol + NAD <-> 1-Naphthaldehyde + NADH + H+ in the cytosol. 1-Hydroxymethylnaphthalene:Nad+ Oxidoreductase (EC 1.1.1.1), encoded by gvg:HMPREF0421_20841 or gvg:HMPREF0421_21285.
Subsystem: Naphthalene degradation

- Retinol + NAD <-> Retinal + NADH + H+ in the cytosol. Retinol Dehydrogenase (EC 1.1.1.1, 1.1.1.105), encoded by gvg:HMPREF0421_20841.
Subsystem: Retinol metabolism

- L-Glutamine + Chorismate <-> 2-amino-2-deoxyisochorismic acid + L-Glutamate in the cytosol. (2S)-2-Amino-4-Deoxychorismate:L-Glutamate Aminotransferase (EC 2.6.1.86), encoded by mste:MSTE_00260.
Subsystem: phenazine-1-carboxylate biosynthesis

- Alkanesulfonate + O2 + FMNH2 <-> H2O + FMN + Sulfite + RCHO in the cytosol. alkanesulfonate, reduced-FMN:oxygen oxidoreductase (EC 1.14.14.5), encoded by pam:PANA_1376.
- H2O + Homocysteine -> NH3 + H+ + 2-Oxobutyrate + H2S in the cytosol. L-Homocysteine Hydrogen-Sulfide-Lyase (Deaminating; 2-Oxobutanoate-Forming) (EC 4.4.1.2), no gene assigned.
Subsystem: Sulfur metabolism

- 2 N5-formyl-N5-hydroxy-L-ornithine + L-Lysine + L-2,4-Diaminobutyrate + L-Glutamate + L-Arginine + 2 L-Serine + L-Tyrosine + 2 L-Threonine <-> ferribactin + 12 H2O in the cytosol. RXN-11126, no gene assigned.
- 11 ATP + L-Glutamate + L-Lysine + L-Arginine + 2 L-Serine + L-Tyrosine + 2 L-Threonine + L-2,4-Diaminobutyrate + 2 N5-formyl-N5-hydroxy-L-ornithine <-> H2O + 11 PPi + 11 AMP + 22 H+ + ferribactin in the cytosol. rxn42091_c, no gene assigned.
Subsystem: pyoverdine I biosynthesis

- 2 Fe2+ [extracellular] <-> 2 Fe2+ [cytosol]. RXN-9458.ce, no gene assigned.
Subsystem: iron reduction and absorption

- 16 Oxidized-ferredoxins + (2S)-2,3-bis{[(3R,7R,11R)-3,7,11,15-tetramethylhexadecyl]oxy}propyl phosphate <-> 2,3-Bis-O-(geranylgeranyl)glycerol 1-phosphate + 16 Reduced-ferredoxins + 16 H+ in the cytosol. rxn45744_c, no gene assigned.
- 8 NAD(P)+ + (2S)-2,3-bis{[(3R,7R,11R)-3,7,11,15-tetramethylhexadecyl]oxy}propyl phosphate <-> 8 H+ + 2,3-Bis-O-(geranylgeranyl)glycerol 1-phosphate + 8 NADH-P-OR-NOP in the cytosol. rxn46348_c (EC 1.3.1.101), no gene assigned.
Subsystem: archaetidylserine and archaetidylethanolamine biosynthesis

- Allysine + NAD(P)+ + H2O <-> L-2-Aminoadipate + NADH-P-OR-NOP + 2 H+ in the cytosol. L-Alpha-Aminoadipate Delta-Semialdehyde:Nad+ Oxidoreductase (EC 1.2.1.31), no gene assigned.
Subsystem: L-lysine degradation XI (mammalian)

- H2O + NAD + L-Lysine <-> Allysine + NADH + NH3 + H+ in the cytosol. L-Lysine:NAD+ 6-oxidoreductase (deaminating) (EC 1.4.1.18), no gene assigned.
Subsystem: Tropane, piperidine and pyridine alkaloid biosynthesis

- 3 H+ + H2S + L-Aspartate4-semialdehyde + 2 Reduced-ferredoxins <-> H2O + Homocysteine + 2 Oxidized-ferredoxins in the cytosol. rxn41427_c (EC 2.8.1.m), no gene assigned.
Subsystem: L-methionine biosynthesis IV (archaea)

- 3 H2O + H2S + 6 Oxidized-ferredoxins <-> 6 H+ + Sulfite + 6 Reduced-ferredoxins in the cytosol. SULFITE-REDUCTASE-FERREDOXIN-RXN (EC 1.8.7.1), no gene assigned.
Subsystem: assimilatory sulfate reduction II

- H2O + Oxaloacetate -> Acetate + H+ + Oxalate in the cytosol. Oxaloacetate acetylhydrolase (EC 3.7.1.1), no gene assigned.
Subsystem: oxalate biosynthesis

- H2O + ATP + 7 H+ + N2 + 6 Reduced-flavodoxins <-> ADP + Phosphate + 2 NH3 + 6 Oxidized-flavodoxins in the cytosol. Reduced Flavodoxin:Dinitrogen Oxidoreductase (Atp-Hydrolysing) (EC 1.19.6.1), no gene assigned.
Subsystem: nitrogen fixation II (flavodoxin)

- NAD + 2 H2 + 2 Oxidized-ferredoxins <-> NADH + 3 H+ + 2 Reduced-ferredoxins in the cytosol. bifurcating [FeFe] hydrogenase (EC 1.12.1.4), no gene assigned.
Subsystem: hydrogen production I

- 2 NO <-> O2 + N2 in the cytosol. R09996, no gene assigned.
Subsystem: nitrite-dependent anaerobic methane oxidation